1-acyl-sn-glycerol-3-phosphate acyltransferase epsilon (gene AGPAT5, UniProt Q9NUQ2, HMDBP03003, locus 8p23.1); also called 1-AGP acyltransferase 5, 1-AGPAT 5, 1-acylglycerol-3-phosphate O-acyltransferase 5, LPAAT-epsilon, Lysophosphatidic acid acyltransferase epsilon (part 4 of 90)

Organism: Homo sapiens

Pathways:
Cardiolipin Biosynthesis CL(16:1(9Z)/18:1(9Z)/18:2(9Z,12Z)/18:1(11Z)) (SMP27713); Cardiolipin Biosynthesis CL(16:1(9Z)/18:1(9Z)/18:2(9Z,12Z)/18:1(9Z)) (SMP27714); Cardiolipin Biosynthesis CL(16:1(9Z)/18:1(9Z)/18:2(9Z,12Z)/18:2(9Z,12Z)) (SMP27715); Cardiolipin Biosynthesis CL(16:1(9Z)/18:1(9Z)/20:4(5Z,8Z,11Z,14Z)/16:1(9Z)) (SMP27716); Cardiolipin Biosynthesis CL(16:1(9Z)/18:1(9Z)/20:4(5Z,8Z,11Z,14Z)/18:1(11Z)) (SMP27717); Cardiolipin Biosynthesis CL(16:1(9Z)/18:1(9Z)/20:4(5Z,8Z,11Z,14Z)/18:1(9Z)) (SMP27718); Cardiolipin Biosynthesis CL(16:1(9Z)/18:1(9Z)/20:4(5Z,8Z,11Z,14Z)/20:4(5Z,8Z,11Z,14Z)) (SMP27719); Cardiolipin Biosynthesis CL(16:1(9Z)/18:1(9Z)/22:5(4Z,7Z,10Z,13Z,16Z)/16:1(9Z)) (SMP27720); Cardiolipin Biosynthesis CL(16:1(9Z)/18:1(9Z)/22:5(4Z,7Z,10Z,13Z,16Z)/18:1(11Z)) (SMP27721); Cardiolipin Biosynthesis CL(16:1(9Z)/18:1(9Z)/22:5(4Z,7Z,10Z,13Z,16Z)/18:1(9Z)) (SMP27722); Cardiolipin Biosynthesis CL(16:1(9Z)/18:1(9Z)/22:5(4Z,7Z,10Z,13Z,16Z)/22:5(4Z,7Z,10Z,13Z,16Z)) (SMP27723); Cardiolipin Biosynthesis CL(16:1(9Z)/18:1(9Z)/22:5(4Z,7Z,10Z,13Z,16Z)/22:5(7Z,10Z,13Z,16Z,19Z)) (SMP27724); Cardiolipin Biosynthesis CL(16:1(9Z)/18:1(9Z)/22:5(7Z,10Z,13Z,16Z,19Z)/16:1(9Z)) (SMP27725); Cardiolipin Biosynthesis CL(16:1(9Z)/18:1(9Z)/22:5(7Z,10Z,13Z,16Z,19Z)/18:1(11Z)) (SMP27726); Cardiolipin Biosynthesis CL(16:1(9Z)/18:1(9Z)/22:5(7Z,10Z,13Z,16Z,19Z)/18:1(9Z)) (SMP27727); Cardiolipin Biosynthesis CL(16:1(9Z)/18:1(9Z)/22:5(7Z,10Z,13Z,16Z,19Z)/22:5(4Z,7Z,10Z,13Z,16Z)) (SMP27728); Cardiolipin Biosynthesis CL(16:1(9Z)/18:1(9Z)/22:5(7Z,10Z,13Z,16Z,19Z)/22:5(7Z,10Z,13Z,16Z,19Z)) (SMP27729); Cardiolipin Biosynthesis CL(16:1(9Z)/18:1(9Z)/22:6(4Z,7Z,10Z,13Z,16Z,19Z)/16:1(9Z)) (SMP27730); Cardiolipin Biosynthesis CL(16:1(9Z)/18:1(9Z)/22:6(4Z,7Z,10Z,13Z,16Z,19Z)/18:1(11Z)) (SMP27731); Cardiolipin Biosynthesis CL(16:1(9Z)/18:1(9Z)/22:6(4Z,7Z,10Z,13Z,16Z,19Z)/18:1(9Z)) (SMP27732); Cardiolipin Biosynthesis CL(16:1(9Z)/18:1(9Z)/22:6(4Z,7Z,10Z,13Z,16Z,19Z)/22:6(4Z,7Z,10Z,13Z,16Z,19Z)) (SMP27733); Cardiolipin Biosynthesis CL(16:1(9Z)/18:2(9Z,12Z)/16:1(9Z)/18:2(9Z,12Z)) (SMP27734); Cardiolipin Biosynthesis CL(16:1(9Z)/18:2(9Z,12Z)/16:1(9Z)/20:4(5Z,8Z,11Z,14Z)) (SMP27735); Cardiolipin Biosynthesis CL(16:1(9Z)/18:2(9Z,12Z)/16:1(9Z)/22:5(4Z,7Z,10Z,13Z,16Z)) (SMP27736); Cardiolipin Biosynthesis CL(16:1(9Z)/18:2(9Z,12Z)/16:1(9Z)/22:5(7Z,10Z,13Z,16Z,19Z)) (SMP27737); Cardiolipin Biosynthesis CL(16:1(9Z)/18:2(9Z,12Z)/16:1(9Z)/22:6(4Z,7Z,10Z,13Z,16Z,19Z)) (SMP27738); Cardiolipin Biosynthesis CL(16:1(9Z)/18:2(9Z,12Z)/18:1(11Z)/16:1(9Z)) (SMP27739); Cardiolipin Biosynthesis CL(16:1(9Z)/18:2(9Z,12Z)/18:1(11Z)/18:1(11Z)) (SMP27740); Cardiolipin Biosynthesis CL(16:1(9Z)/18:2(9Z,12Z)/18:1(11Z)/18:1(9Z)) (SMP27741); Cardiolipin Biosynthesis CL(16:1(9Z)/18:2(9Z,12Z)/18:1(11Z)/18:2(9Z,12Z)) (SMP27742); Cardiolipin Biosynthesis CL(16:1(9Z)/18:2(9Z,12Z)/18:1(9Z)/16:1(9Z)) (SMP27743); Cardiolipin Biosynthesis CL(16:1(9Z)/18:2(9Z,12Z)/18:1(9Z)/18:1(11Z)) (SMP27744); Cardiolipin Biosynthesis CL(16:1(9Z)/18:2(9Z,12Z)/18:1(9Z)/18:1(9Z)) (SMP27745); Cardiolipin Biosynthesis CL(16:1(9Z)/18:2(9Z,12Z)/18:1(9Z)/18:2(9Z,12Z)) (SMP27746); Cardiolipin Biosynthesis CL(16:1(9Z)/18:2(9Z,12Z)/18:2(9Z,12Z)/16:0) (SMP27747); Cardiolipin Biosynthesis CL(16:1(9Z)/18:2(9Z,12Z)/18:2(9Z,12Z)/16:1(9Z)) (SMP27748); Cardiolipin Biosynthesis CL(16:1(9Z)/18:2(9Z,12Z)/18:2(9Z,12Z)/18:0) (SMP27749); Cardiolipin Biosynthesis CL(16:1(9Z)/18:2(9Z,12Z)/18:2(9Z,12Z)/18:1(11Z)) (SMP27750); Cardiolipin Biosynthesis CL(16:1(9Z)/18:2(9Z,12Z)/18:2(9Z,12Z)/18:1(9Z)) (SMP27751); Cardiolipin Biosynthesis CL(16:1(9Z)/18:2(9Z,12Z)/18:2(9Z,12Z)/18:2(9Z,12Z)) (SMP27752); Cardiolipin Biosynthesis CL(16:1(9Z)/18:2(9Z,12Z)/18:2(9Z,12Z)/20:4(5Z,8Z,11Z,14Z)) (SMP27753); Cardiolipin Biosynthesis CL(16:1(9Z)/18:2(9Z,12Z)/18:2(9Z,12Z)/22:5(4Z,7Z,10Z,13Z,16Z)) (SMP27754); Cardiolipin Biosynthesis CL(16:1(9Z)/18:2(9Z,12Z)/18:2(9Z,12Z)/22:5(7Z,10Z,13Z,16Z,19Z)) (SMP27755); Cardiolipin Biosynthesis CL(16:1(9Z)/18:2(9Z,12Z)/18:2(9Z,12Z)/22:6(4Z,7Z,10Z,13Z,16Z,19Z)) (SMP27756); Cardiolipin Biosynthesis CL(16:1(9Z)/18:2(9Z,12Z)/20:4(5Z,8Z,11Z,14Z)/16:1(9Z)) (SMP27757); Cardiolipin Biosynthesis CL(16:1(9Z)/18:2(9Z,12Z)/20:4(5Z,8Z,11Z,14Z)/18:2(9Z,12Z)) (SMP27758); Cardiolipin Biosynthesis CL(16:1(9Z)/18:2(9Z,12Z)/20:4(5Z,8Z,11Z,14Z)/20:4(5Z,8Z,11Z,14Z)) (SMP27759); Cardiolipin Biosynthesis CL(16:1(9Z)/18:2(9Z,12Z)/22:5(4Z,7Z,10Z,13Z,16Z)/16:1(9Z)) (SMP27760); Cardiolipin Biosynthesis CL(16:1(9Z)/18:2(9Z,12Z)/22:5(4Z,7Z,10Z,13Z,16Z)/18:2(9Z,12Z)) (SMP27761); Cardiolipin Biosynthesis CL(16:1(9Z)/18:2(9Z,12Z)/22:5(4Z,7Z,10Z,13Z,16Z)/22:5(4Z,7Z,10Z,13Z,16Z)) (SMP27762); Cardiolipin Biosynthesis CL(16:1(9Z)/18:2(9Z,12Z)/22:5(4Z,7Z,10Z,13Z,16Z)/22:5(7Z,10Z,13Z,16Z,19Z)) (SMP27763); Cardiolipin Biosynthesis CL(16:1(9Z)/18:2(9Z,12Z)/22:5(7Z,10Z,13Z,16Z,19Z)/16:1(9Z)) (SMP27764); Cardiolipin Biosynthesis CL(16:1(9Z)/18:2(9Z,12Z)/22:5(7Z,10Z,13Z,16Z,19Z)/18:2(9Z,12Z)) (SMP27765); Cardiolipin Biosynthesis CL(16:1(9Z)/18:2(9Z,12Z)/22:5(7Z,10Z,13Z,16Z,19Z)/22:5(4Z,7Z,10Z,13Z,16Z)) (SMP27766); Cardiolipin Biosynthesis CL(16:1(9Z)/18:2(9Z,12Z)/22:5(7Z,10Z,13Z,16Z,19Z)/22:5(7Z,10Z,13Z,16Z,19Z)) (SMP27767); Cardiolipin Biosynthesis CL(16:1(9Z)/18:2(9Z,12Z)/22:6(4Z,7Z,10Z,13Z,16Z,19Z)/16:1(9Z)) (SMP27768); Cardiolipin Biosynthesis CL(16:1(9Z)/18:2(9Z,12Z)/22:6(4Z,7Z,10Z,13Z,16Z,19Z)/18:2(9Z,12Z)) (SMP27769); Cardiolipin Biosynthesis CL(16:1(9Z)/18:2(9Z,12Z)/22:6(4Z,7Z,10Z,13Z,16Z,19Z)/22:6(4Z,7Z,10Z,13Z,16Z,19Z)) (SMP27770); Cardiolipin Biosynthesis CL(16:1(9Z)/20:4(5Z,8Z,11Z,14Z)/16:1(9Z)/20:4(5Z,8Z,11Z,14Z)) (SMP27771); Cardiolipin Biosynthesis CL(16:1(9Z)/20:4(5Z,8Z,11Z,14Z)/16:1(9Z)/22:5(4Z,7Z,10Z,13Z,16Z)) (SMP27772); Cardiolipin Biosynthesis CL(16:1(9Z)/20:4(5Z,8Z,11Z,14Z)/16:1(9Z)/22:5(7Z,10Z,13Z,16Z,19Z)) (SMP27773); Cardiolipin Biosynthesis CL(16:1(9Z)/20:4(5Z,8Z,11Z,14Z)/16:1(9Z)/22:6(4Z,7Z,10Z,13Z,16Z,19Z)) (SMP27774); Cardiolipin Biosynthesis CL(16:1(9Z)/20:4(5Z,8Z,11Z,14Z)/18:1(11Z)/16:1(9Z)) (SMP27775); Cardiolipin Biosynthesis CL(16:1(9Z)/20:4(5Z,8Z,11Z,14Z)/18:1(11Z)/18:1(11Z)) (SMP27776); Cardiolipin Biosynthesis CL(16:1(9Z)/20:4(5Z,8Z,11Z,14Z)/18:1(11Z)/18:1(9Z)) (SMP27777); Cardiolipin Biosynthesis CL(16:1(9Z)/20:4(5Z,8Z,11Z,14Z)/18:1(11Z)/20:4(5Z,8Z,11Z,14Z)) (SMP27778); Cardiolipin Biosynthesis CL(16:1(9Z)/20:4(5Z,8Z,11Z,14Z)/18:1(9Z)/16:1(9Z)) (SMP27779); Cardiolipin Biosynthesis CL(16:1(9Z)/20:4(5Z,8Z,11Z,14Z)/18:1(9Z)/18:1(11Z)) (SMP27780); Cardiolipin Biosynthesis CL(16:1(9Z)/20:4(5Z,8Z,11Z,14Z)/18:1(9Z)/18:1(9Z)) (SMP27781); Cardiolipin Biosynthesis CL(16:1(9Z)/20:4(5Z,8Z,11Z,14Z)/18:1(9Z)/20:4(5Z,8Z,11Z,14Z)) (SMP27782); Cardiolipin Biosynthesis CL(16:1(9Z)/20:4(5Z,8Z,11Z,14Z)/18:2(9Z,12Z)/16:1(9Z)) (SMP27783); Cardiolipin Biosynthesis CL(16:1(9Z)/20:4(5Z,8Z,11Z,14Z)/18:2(9Z,12Z)/18:2(9Z,12Z)) (SMP27784); Cardiolipin Biosynthesis CL(16:1(9Z)/20:4(5Z,8Z,11Z,14Z)/18:2(9Z,12Z)/20:4(5Z,8Z,11Z,14Z)) (SMP27785); Cardiolipin Biosynthesis CL(16:1(9Z)/20:4(5Z,8Z,11Z,14Z)/20:4(5Z,8Z,11Z,14Z)/16:0) (SMP27786); Cardiolipin Biosynthesis CL(16:1(9Z)/20:4(5Z,8Z,11Z,14Z)/20:4(5Z,8Z,11Z,14Z)/16:1(9Z)) (SMP27787); Cardiolipin Biosynthesis CL(16:1(9Z)/20:4(5Z,8Z,11Z,14Z)/20:4(5Z,8Z,11Z,14Z)/18:0) (SMP27788); Cardiolipin Biosynthesis CL(16:1(9Z)/20:4(5Z,8Z,11Z,14Z)/20:4(5Z,8Z,11Z,14Z)/18:1(11Z)) (SMP27789); Cardiolipin Biosynthesis CL(16:1(9Z)/20:4(5Z,8Z,11Z,14Z)/20:4(5Z,8Z,11Z,14Z)/18:1(9Z)) (SMP27790); Cardiolipin Biosynthesis CL(16:1(9Z)/20:4(5Z,8Z,11Z,14Z)/20:4(5Z,8Z,11Z,14Z)/18:2(9Z,12Z)) (SMP27791); Cardiolipin Biosynthesis CL(16:1(9Z)/20:4(5Z,8Z,11Z,14Z)/20:4(5Z,8Z,11Z,14Z)/20:4(5Z,8Z,11Z,14Z)) (SMP27792); Cardiolipin Biosynthesis CL(16:1(9Z)/20:4(5Z,8Z,11Z,14Z)/20:4(5Z,8Z,11Z,14Z)/22:5(4Z,7Z,10Z,13Z,16Z)) (SMP27793); Cardiolipin Biosynthesis CL(16:1(9Z)/20:4(5Z,8Z,11Z,14Z)/20:4(5Z,8Z,11Z,14Z)/22:5(7Z,10Z,13Z,16Z,19Z)) (SMP27794); Cardiolipin Biosynthesis CL(16:1(9Z)/20:4(5Z,8Z,11Z,14Z)/20:4(5Z,8Z,11Z,14Z)/22:6(4Z,7Z,10Z,13Z,16Z,19Z)) (SMP27795); Cardiolipin Biosynthesis CL(16:1(9Z)/20:4(5Z,8Z,11Z,14Z)/22:5(4Z,7Z,10Z,13Z,16Z)/16:1(9Z)) (SMP27796); Cardiolipin Biosynthesis CL(16:1(9Z)/20:4(5Z,8Z,11Z,14Z)/22:5(4Z,7Z,10Z,13Z,16Z)/20:4(5Z,8Z,11Z,14Z)) (SMP27797); Cardiolipin Biosynthesis CL(16:1(9Z)/20:4(5Z,8Z,11Z,14Z)/22:5(4Z,7Z,10Z,13Z,16Z)/22:5(4Z,7Z,10Z,13Z,16Z)) (SMP27798); Cardiolipin Biosynthesis CL(16:1(9Z)/20:4(5Z,8Z,11Z,14Z)/22:5(4Z,7Z,10Z,13Z,16Z)/22:5(7Z,10Z,13Z,16Z,19Z)) (SMP27799); Cardiolipin Biosynthesis CL(16:1(9Z)/20:4(5Z,8Z,11Z,14Z)/22:5(7Z,10Z,13Z,16Z,19Z)/16:1(9Z)) (SMP27800); Cardiolipin Biosynthesis CL(16:1(9Z)/20:4(5Z,8Z,11Z,14Z)/22:5(7Z,10Z,13Z,16Z,19Z)/20:4(5Z,8Z,11Z,14Z)) (SMP27801); Cardiolipin Biosynthesis CL(16:1(9Z)/20:4(5Z,8Z,11Z,14Z)/22:5(7Z,10Z,13Z,16Z,19Z)/22:5(4Z,7Z,10Z,13Z,16Z)) (SMP27802); Cardiolipin Biosynthesis CL(16:1(9Z)/20:4(5Z,8Z,11Z,14Z)/22:5(7Z,10Z,13Z,16Z,19Z)/22:5(7Z,10Z,13Z,16Z,19Z)) (SMP27803); Cardiolipin Biosynthesis CL(16:1(9Z)/20:4(5Z,8Z,11Z,14Z)/22:6(4Z,7Z,10Z,13Z,16Z,19Z)/16:1(9Z)) (SMP27804); Cardiolipin Biosynthesis CL(16:1(9Z)/20:4(5Z,8Z,11Z,14Z)/22:6(4Z,7Z,10Z,13Z,16Z,19Z)/20:4(5Z,8Z,11Z,14Z)) (SMP27805); Cardiolipin Biosynthesis CL(16:1(9Z)/20:4(5Z,8Z,11Z,14Z)/22:6(4Z,7Z,10Z,13Z,16Z,19Z)/22:6(4Z,7Z,10Z,13Z,16Z,19Z)) (SMP27806); Cardiolipin Biosynthesis CL(16:1(9Z)/22:5(4Z,7Z,10Z,13Z,16Z)/16:1(9Z)/22:5(4Z,7Z,10Z,13Z,16Z)) (SMP27807); Cardiolipin Biosynthesis CL(16:1(9Z)/22:5(4Z,7Z,10Z,13Z,16Z)/16:1(9Z)/22:5(7Z,10Z,13Z,16Z,19Z)) (SMP27808); Cardiolipin Biosynthesis CL(16:1(9Z)/22:5(4Z,7Z,10Z,13Z,16Z)/16:1(9Z)/22:6(4Z,7Z,10Z,13Z,16Z,19Z)) (SMP27809); Cardiolipin Biosynthesis CL(16:1(9Z)/22:5(4Z,7Z,10Z,13Z,16Z)/18:1(11Z)/16:1(9Z)) (SMP27810); Cardiolipin Biosynthesis CL(16:1(9Z)/22:5(4Z,7Z,10Z,13Z,16Z)/18:1(11Z)/18:1(11Z)) (SMP27811); Cardiolipin Biosynthesis CL(16:1(9Z)/22:5(4Z,7Z,10Z,13Z,16Z)/18:1(11Z)/18:1(9Z)) (SMP27812); Cardiolipin Biosynthesis CL(16:1(9Z)/22:5(4Z,7Z,10Z,13Z,16Z)/18:1(11Z)/22:5(4Z,7Z,10Z,13Z,16Z)) (SMP27813); Cardiolipin Biosynthesis CL(16:1(9Z)/22:5(4Z,7Z,10Z,13Z,16Z)/18:1(11Z)/22:5(7Z,10Z,13Z,16Z,19Z)) (SMP27814); Cardiolipin Biosynthesis CL(16:1(9Z)/22:5(4Z,7Z,10Z,13Z,16Z)/18:1(9Z)/16:1(9Z)) (SMP27815); Cardiolipin Biosynthesis CL(16:1(9Z)/22:5(4Z,7Z,10Z,13Z,16Z)/18:1(9Z)/18:1(11Z)) (SMP27816); Cardiolipin Biosynthesis CL(16:1(9Z)/22:5(4Z,7Z,10Z,13Z,16Z)/18:1(9Z)/18:1(9Z)) (SMP27817); Cardiolipin Biosynthesis CL(16:1(9Z)/22:5(4Z,7Z,10Z,13Z,16Z)/18:1(9Z)/22:5(4Z,7Z,10Z,13Z,16Z)) (SMP27818); Cardiolipin Biosynthesis CL(16:1(9Z)/22:5(4Z,7Z,10Z,13Z,16Z)/18:1(9Z)/22:5(7Z,10Z,13Z,16Z,19Z)) (SMP27819); Cardiolipin Biosynthesis CL(16:1(9Z)/22:5(4Z,7Z,10Z,13Z,16Z)/18:2(9Z,12Z)/16:1(9Z)) (SMP27820); Cardiolipin Biosynthesis CL(16:1(9Z)/22:5(4Z,7Z,10Z,13Z,16Z)/18:2(9Z,12Z)/18:2(9Z,12Z)) (SMP27821); Cardiolipin Biosynthesis CL(16:1(9Z)/22:5(4Z,7Z,10Z,13Z,16Z)/18:2(9Z,12Z)/22:5(4Z,7Z,10Z,13Z,16Z)) (SMP27822); Cardiolipin Biosynthesis CL(16:1(9Z)/22:5(4Z,7Z,10Z,13Z,16Z)/18:2(9Z,12Z)/22:5(7Z,10Z,13Z,16Z,19Z)) (SMP27823); Cardiolipin Biosynthesis CL(16:1(9Z)/22:5(4Z,7Z,10Z,13Z,16Z)/20:4(5Z,8Z,11Z,14Z)/16:1(9Z)) (SMP27824); Cardiolipin Biosynthesis CL(16:1(9Z)/22:5(4Z,7Z,10Z,13Z,16Z)/20:4(5Z,8Z,11Z,14Z)/20:4(5Z,8Z,11Z,14Z)) (SMP27825); Cardiolipin Biosynthesis CL(16:1(9Z)/22:5(4Z,7Z,10Z,13Z,16Z)/20:4(5Z,8Z,11Z,14Z)/22:5(4Z,7Z,10Z,13Z,16Z)) (SMP27826); Cardiolipin Biosynthesis CL(16:1(9Z)/22:5(4Z,7Z,10Z,13Z,16Z)/20:4(5Z,8Z,11Z,14Z)/22:5(7Z,10Z,13Z,16Z,19Z)) (SMP27827); Cardiolipin Biosynthesis CL(16:1(9Z)/22:5(4Z,7Z,10Z,13Z,16Z)/22:5(4Z,7Z,10Z,13Z,16Z)/16:0) (SMP27828); Cardiolipin Biosynthesis CL(16:1(9Z)/22:5(4Z,7Z,10Z,13Z,16Z)/22:5(4Z,7Z,10Z,13Z,16Z)/16:1(9Z)) (SMP27829); Cardiolipin Biosynthesis CL(16:1(9Z)/22:5(4Z,7Z,10Z,13Z,16Z)/22:5(4Z,7Z,10Z,13Z,16Z)/18:0) (SMP27830); Cardiolipin Biosynthesis CL(16:1(9Z)/22:5(4Z,7Z,10Z,13Z,16Z)/22:5(4Z,7Z,10Z,13Z,16Z)/18:1(11Z)) (SMP27831); Cardiolipin Biosynthesis CL(16:1(9Z)/22:5(4Z,7Z,10Z,13Z,16Z)/22:5(4Z,7Z,10Z,13Z,16Z)/18:1(9Z)) (SMP27832); Cardiolipin Biosynthesis CL(16:1(9Z)/22:5(4Z,7Z,10Z,13Z,16Z)/22:5(4Z,7Z,10Z,13Z,16Z)/18:2(9Z,12Z)) (SMP27833); Cardiolipin Biosynthesis CL(16:1(9Z)/22:5(4Z,7Z,10Z,13Z,16Z)/22:5(4Z,7Z,10Z,13Z,16Z)/20:4(5Z,8Z,11Z,14Z)) (SMP27834); Cardiolipin Biosynthesis CL(16:1(9Z)/22:5(4Z,7Z,10Z,13Z,16Z)/22:5(4Z,7Z,10Z,13Z,16Z)/22:5(4Z,7Z,10Z,13Z,16Z)) (SMP27835); Cardiolipin Biosynthesis CL(16:1(9Z)/22:5(4Z,7Z,10Z,13Z,16Z)/22:5(4Z,7Z,10Z,13Z,16Z)/22:5(7Z,10Z,13Z,16Z,19Z)) (SMP27836); Cardiolipin Biosynthesis CL(16:1(9Z)/22:5(4Z,7Z,10Z,13Z,16Z)/22:5(4Z,7Z,10Z,13Z,16Z)/22:6(4Z,7Z,10Z,13Z,16Z,19Z)) (SMP27837); Cardiolipin Biosynthesis CL(16:1(9Z)/22:5(4Z,7Z,10Z,13Z,16Z)/22:5(7Z,10Z,13Z,16Z,19Z)/16:0) (SMP27838); Cardiolipin Biosynthesis CL(16:1(9Z)/22:5(4Z,7Z,10Z,13Z,16Z)/22:5(7Z,10Z,13Z,16Z,19Z)/16:1(9Z)) (SMP27839); Cardiolipin Biosynthesis CL(16:1(9Z)/22:5(4Z,7Z,10Z,13Z,16Z)/22:5(7Z,10Z,13Z,16Z,19Z)/18:0) (SMP27840); Cardiolipin Biosynthesis CL(16:1(9Z)/22:5(4Z,7Z,10Z,13Z,16Z)/22:5(7Z,10Z,13Z,16Z,19Z)/18:1(11Z)) (SMP27841); Cardiolipin Biosynthesis CL(16:1(9Z)/22:5(4Z,7Z,10Z,13Z,16Z)/22:5(7Z,10Z,13Z,16Z,19Z)/18:1(9Z)) (SMP27842); Cardiolipin Biosynthesis CL(16:1(9Z)/22:5(4Z,7Z,10Z,13Z,16Z)/22:5(7Z,10Z,13Z,16Z,19Z)/18:2(9Z,12Z)) (SMP27843); Cardiolipin Biosynthesis CL(16:1(9Z)/22:5(4Z,7Z,10Z,13Z,16Z)/22:5(7Z,10Z,13Z,16Z,19Z)/20:4(5Z,8Z,11Z,14Z)) (SMP27844); Cardiolipin Biosynthesis CL(16:1(9Z)/22:5(4Z,7Z,10Z,13Z,16Z)/22:5(7Z,10Z,13Z,16Z,19Z)/22:5(4Z,7Z,10Z,13Z,16Z)) (SMP27845); Cardiolipin Biosynthesis CL(16:1(9Z)/22:5(4Z,7Z,10Z,13Z,16Z)/22:5(7Z,10Z,13Z,16Z,19Z)/22:5(7Z,10Z,13Z,16Z,19Z)) (SMP27846); Cardiolipin Biosynthesis CL(16:1(9Z)/22:5(4Z,7Z,10Z,13Z,16Z)/22:5(7Z,10Z,13Z,16Z,19Z)/22:6(4Z,7Z,10Z,13Z,16Z,19Z)) (SMP27847); Cardiolipin Biosynthesis CL(16:1(9Z)/22:5(4Z,7Z,10Z,13Z,16Z)/22:6(4Z,7Z,10Z,13Z,16Z,19Z)/16:1(9Z)) (SMP27848); Cardiolipin Biosynthesis CL(16:1(9Z)/22:5(4Z,7Z,10Z,13Z,16Z)/22:6(4Z,7Z,10Z,13Z,16Z,19Z)/22:5(4Z,7Z,10Z,13Z,16Z)) (SMP27849); Cardiolipin Biosynthesis CL(16:1(9Z)/22:5(4Z,7Z,10Z,13Z,16Z)/22:6(4Z,7Z,10Z,13Z,16Z,19Z)/22:5(7Z,10Z,13Z,16Z,19Z)) (SMP27850); Cardiolipin Biosynthesis CL(16:1(9Z)/22:5(4Z,7Z,10Z,13Z,16Z)/22:6(4Z,7Z,10Z,13Z,16Z,19Z)/22:6(4Z,7Z,10Z,13Z,16Z,19Z)) (SMP27851); Cardiolipin Biosynthesis CL(16:1(9Z)/22:5(7Z,10Z,13Z,16Z,19Z)/16:1(9Z)/22:5(7Z,10Z,13Z,16Z,19Z)) (SMP27852); Cardiolipin Biosynthesis CL(16:1(9Z)/22:5(7Z,10Z,13Z,16Z,19Z)/16:1(9Z)/22:6(4Z,7Z,10Z,13Z,16Z,19Z)) (SMP27853); Cardiolipin Biosynthesis CL(16:1(9Z)/22:5(7Z,10Z,13Z,16Z,19Z)/18:1(11Z)/16:1(9Z)) (SMP27854); Cardiolipin Biosynthesis CL(16:1(9Z)/22:5(7Z,10Z,13Z,16Z,19Z)/18:1(11Z)/18:1(11Z)) (SMP27855); Cardiolipin Biosynthesis CL(16:1(9Z)/22:5(7Z,10Z,13Z,16Z,19Z)/18:1(11Z)/18:1(9Z)) (SMP27856); Cardiolipin Biosynthesis CL(16:1(9Z)/22:5(7Z,10Z,13Z,16Z,19Z)/18:1(11Z)/22:5(4Z,7Z,10Z,13Z,16Z)) (SMP27857); Cardiolipin Biosynthesis CL(16:1(9Z)/22:5(7Z,10Z,13Z,16Z,19Z)/18:1(11Z)/22:5(7Z,10Z,13Z,16Z,19Z)) (SMP27858); Cardiolipin Biosynthesis CL(16:1(9Z)/22:5(7Z,10Z,13Z,16Z,19Z)/18:1(9Z)/16:1(9Z)) (SMP27859); Cardiolipin Biosynthesis CL(16:1(9Z)/22:5(7Z,10Z,13Z,16Z,19Z)/18:1(9Z)/18:1(11Z)) (SMP27860); Cardiolipin Biosynthesis CL(16:1(9Z)/22:5(7Z,10Z,13Z,16Z,19Z)/18:1(9Z)/18:1(9Z)) (SMP27861); Cardiolipin Biosynthesis CL(16:1(9Z)/22:5(7Z,10Z,13Z,16Z,19Z)/18:1(9Z)/22:5(4Z,7Z,10Z,13Z,16Z)) (SMP27862); Cardiolipin Biosynthesis CL(16:1(9Z)/22:5(7Z,10Z,13Z,16Z,19Z)/18:1(9Z)/22:5(7Z,10Z,13Z,16Z,19Z)) (SMP27863); Cardiolipin Biosynthesis CL(16:1(9Z)/22:5(7Z,10Z,13Z,16Z,19Z)/18:2(9Z,12Z)/16:1(9Z)) (SMP27864); Cardiolipin Biosynthesis CL(16:1(9Z)/22:5(7Z,10Z,13Z,16Z,19Z)/18:2(9Z,12Z)/18:2(9Z,12Z)) (SMP27865); Cardiolipin Biosynthesis CL(16:1(9Z)/22:5(7Z,10Z,13Z,16Z,19Z)/18:2(9Z,12Z)/22:5(4Z,7Z,10Z,13Z,16Z)) (SMP27866); Cardiolipin Biosynthesis CL(16:1(9Z)/22:5(7Z,10Z,13Z,16Z,19Z)/18:2(9Z,12Z)/22:5(7Z,10Z,13Z,16Z,19Z)) (SMP27867); Cardiolipin Biosynthesis CL(16:1(9Z)/22:5(7Z,10Z,13Z,16Z,19Z)/20:4(5Z,8Z,11Z,14Z)/16:1(9Z)) (SMP27868); Cardiolipin Biosynthesis CL(16:1(9Z)/22:5(7Z,10Z,13Z,16Z,19Z)/20:4(5Z,8Z,11Z,14Z)/20:4(5Z,8Z,11Z,14Z)) (SMP27869); Cardiolipin Biosynthesis CL(16:1(9Z)/22:5(7Z,10Z,13Z,16Z,19Z)/20:4(5Z,8Z,11Z,14Z)/22:5(4Z,7Z,10Z,13Z,16Z)) (SMP27870); Cardiolipin Biosynthesis CL(16:1(9Z)/22:5(7Z,10Z,13Z,16Z,19Z)/20:4(5Z,8Z,11Z,14Z)/22:5(7Z,10Z,13Z,16Z,19Z)) (SMP27871); Cardiolipin Biosynthesis CL(16:1(9Z)/22:5(7Z,10Z,13Z,16Z,19Z)/22:5(4Z,7Z,10Z,13Z,16Z)/16:0) (SMP27872); Cardiolipin Biosynthesis CL(16:1(9Z)/22:5(7Z,10Z,13Z,16Z,19Z)/22:5(4Z,7Z,10Z,13Z,16Z)/16:1(9Z)) (SMP27873); Cardiolipin Biosynthesis CL(16:1(9Z)/22:5(7Z,10Z,13Z,16Z,19Z)/22:5(4Z,7Z,10Z,13Z,16Z)/18:0) (SMP27874); Cardiolipin Biosynthesis CL(16:1(9Z)/22:5(7Z,10Z,13Z,16Z,19Z)/22:5(4Z,7Z,10Z,13Z,16Z)/18:1(11Z)) (SMP27875); Cardiolipin Biosynthesis CL(16:1(9Z)/22:5(7Z,10Z,13Z,16Z,19Z)/22:5(4Z,7Z,10Z,13Z,16Z)/18:1(9Z)) (SMP27876); Cardiolipin Biosynthesis CL(16:1(9Z)/22:5(7Z,10Z,13Z,16Z,19Z)/22:5(4Z,7Z,10Z,13Z,16Z)/18:2(9Z,12Z)) (SMP27877); Cardiolipin Biosynthesis CL(16:1(9Z)/22:5(7Z,10Z,13Z,16Z,19Z)/22:5(4Z,7Z,10Z,13Z,16Z)/20:4(5Z,8Z,11Z,14Z)) (SMP27878); Cardiolipin Biosynthesis CL(16:1(9Z)/22:5(7Z,10Z,13Z,16Z,19Z)/22:5(4Z,7Z,10Z,13Z,16Z)/22:5(4Z,7Z,10Z,13Z,16Z)) (SMP27879); Cardiolipin Biosynthesis CL(16:1(9Z)/22:5(7Z,10Z,13Z,16Z,19Z)/22:5(4Z,7Z,10Z,13Z,16Z)/22:5(7Z,10Z,13Z,16Z,19Z)) (SMP27880); Cardiolipin Biosynthesis CL(16:1(9Z)/22:5(7Z,10Z,13Z,16Z,19Z)/22:5(4Z,7Z,10Z,13Z,16Z)/22:6(4Z,7Z,10Z,13Z,16Z,19Z)) (SMP27881); Cardiolipin Biosynthesis CL(16:1(9Z)/22:5(7Z,10Z,13Z,16Z,19Z)/22:5(7Z,10Z,13Z,16Z,19Z)/16:0) (SMP27882); Cardiolipin Biosynthesis CL(16:1(9Z)/22:5(7Z,10Z,13Z,16Z,19Z)/22:5(7Z,10Z,13Z,16Z,19Z)/16:1(9Z)) (SMP27883); Cardiolipin Biosynthesis CL(16:1(9Z)/22:5(7Z,10Z,13Z,16Z,19Z)/22:5(7Z,10Z,13Z,16Z,19Z)/18:0) (SMP27884); Cardiolipin Biosynthesis CL(16:1(9Z)/22:5(7Z,10Z,13Z,16Z,19Z)/22:5(7Z,10Z,13Z,16Z,19Z)/18:1(11Z)) (SMP27885); Cardiolipin Biosynthesis CL(16:1(9Z)/22:5(7Z,10Z,13Z,16Z,19Z)/22:5(7Z,10Z,13Z,16Z,19Z)/18:1(9Z)) (SMP27886); Cardiolipin Biosynthesis CL(16:1(9Z)/22:5(7Z,10Z,13Z,16Z,19Z)/22:5(7Z,10Z,13Z,16Z,19Z)/18:2(9Z,12Z)) (SMP27887); Cardiolipin Biosynthesis CL(16:1(9Z)/22:5(7Z,10Z,13Z,16Z,19Z)/22:5(7Z,10Z,13Z,16Z,19Z)/20:4(5Z,8Z,11Z,14Z)) (SMP27888); Cardiolipin Biosynthesis CL(16:1(9Z)/22:5(7Z,10Z,13Z,16Z,19Z)/22:5(7Z,10Z,13Z,16Z,19Z)/22:5(4Z,7Z,10Z,13Z,16Z)) (SMP27889); Cardiolipin Biosynthesis CL(16:1(9Z)/22:5(7Z,10Z,13Z,16Z,19Z)/22:5(7Z,10Z,13Z,16Z,19Z)/22:5(7Z,10Z,13Z,16Z,19Z)) (SMP27890); Cardiolipin Biosynthesis CL(16:1(9Z)/22:5(7Z,10Z,13Z,16Z,19Z)/22:5(7Z,10Z,13Z,16Z,19Z)/22:6(4Z,7Z,10Z,13Z,16Z,19Z)) (SMP27891); Cardiolipin Biosynthesis CL(16:1(9Z)/22:5(7Z,10Z,13Z,16Z,19Z)/22:6(4Z,7Z,10Z,13Z,16Z,19Z)/16:1(9Z)) (SMP27892); Cardiolipin Biosynthesis CL(16:1(9Z)/22:5(7Z,10Z,13Z,16Z,19Z)/22:6(4Z,7Z,10Z,13Z,16Z,19Z)/22:5(4Z,7Z,10Z,13Z,16Z)) (SMP27893); Cardiolipin Biosynthesis CL(16:1(9Z)/22:5(7Z,10Z,13Z,16Z,19Z)/22:6(4Z,7Z,10Z,13Z,16Z,19Z)/22:5(7Z,10Z,13Z,16Z,19Z)) (SMP27894); Cardiolipin Biosynthesis CL(16:1(9Z)/22:5(7Z,10Z,13Z,16Z,19Z)/22:6(4Z,7Z,10Z,13Z,16Z,19Z)/22:6(4Z,7Z,10Z,13Z,16Z,19Z)) (SMP27895); Cardiolipin Biosynthesis CL(16:1(9Z)/22:6(4Z,7Z,10Z,13Z,16Z,19Z)/16:1(9Z)/22:6(4Z,7Z,10Z,13Z,16Z,19Z)) (SMP27896); Cardiolipin Biosynthesis CL(16:1(9Z)/22:6(4Z,7Z,10Z,13Z,16Z,19Z)/18:1(11Z)/16:1(9Z)) (SMP27897); Cardiolipin Biosynthesis CL(16:1(9Z)/22:6(4Z,7Z,10Z,13Z,16Z,19Z)/18:1(11Z)/18:1(11Z)) (SMP27898); Cardiolipin Biosynthesis CL(16:1(9Z)/22:6(4Z,7Z,10Z,13Z,16Z,19Z)/18:1(11Z)/18:1(9Z)) (SMP27899); Cardiolipin Biosynthesis CL(16:1(9Z)/22:6(4Z,7Z,10Z,13Z,16Z,19Z)/18:1(11Z)/22:6(4Z,7Z,10Z,13Z,16Z,19Z)) (SMP27900); Cardiolipin Biosynthesis CL(16:1(9Z)/22:6(4Z,7Z,10Z,13Z,16Z,19Z)/18:1(9Z)/16:1(9Z)) (SMP27901); Cardiolipin Biosynthesis CL(16:1(9Z)/22:6(4Z,7Z,10Z,13Z,16Z,19Z)/18:1(9Z)/18:1(11Z)) (SMP27902); Cardiolipin Biosynthesis CL(16:1(9Z)/22:6(4Z,7Z,10Z,13Z,16Z,19Z)/18:1(9Z)/18:1(9Z)) (SMP27903); Cardiolipin Biosynthesis CL(16:1(9Z)/22:6(4Z,7Z,10Z,13Z,16Z,19Z)/18:1(9Z)/22:6(4Z,7Z,10Z,13Z,16Z,19Z)) (SMP27904); Cardiolipin Biosynthesis CL(16:1(9Z)/22:6(4Z,7Z,10Z,13Z,16Z,19Z)/18:2(9Z,12Z)/16:1(9Z)) (SMP27905); Cardiolipin Biosynthesis CL(16:1(9Z)/22:6(4Z,7Z,10Z,13Z,16Z,19Z)/18:2(9Z,12Z)/18:2(9Z,12Z)) (SMP27906); Cardiolipin Biosynthesis CL(16:1(9Z)/22:6(4Z,7Z,10Z,13Z,16Z,19Z)/18:2(9Z,12Z)/22:6(4Z,7Z,10Z,13Z,16Z,19Z)) (SMP27907); Cardiolipin Biosynthesis CL(16:1(9Z)/22:6(4Z,7Z,10Z,13Z,16Z,19Z)/20:4(5Z,8Z,11Z,14Z)/16:1(9Z)) (SMP27908); Cardiolipin Biosynthesis CL(16:1(9Z)/22:6(4Z,7Z,10Z,13Z,16Z,19Z)/20:4(5Z,8Z,11Z,14Z)/20:4(5Z,8Z,11Z,14Z)) (SMP27909); Cardiolipin Biosynthesis CL(16:1(9Z)/22:6(4Z,7Z,10Z,13Z,16Z,19Z)/20:4(5Z,8Z,11Z,14Z)/22:6(4Z,7Z,10Z,13Z,16Z,19Z)) (SMP27910); Cardiolipin Biosynthesis CL(16:1(9Z)/22:6(4Z,7Z,10Z,13Z,16Z,19Z)/22:5(4Z,7Z,10Z,13Z,16Z)/16:1(9Z)) (SMP27911); Cardiolipin Biosynthesis CL(16:1(9Z)/22:6(4Z,7Z,10Z,13Z,16Z,19Z)/22:5(4Z,7Z,10Z,13Z,16Z)/22:5(4Z,7Z,10Z,13Z,16Z)) (SMP27912)